Path2Models BMID000000142041: Purine metabolism (part 1 of 4)
Organism: Streptococcus pneumoniae (strain AP200)
80 reactions and 2221 genes.
The model assigns no subsystems; reactions are grouped by the KEGG pathway of their KEGG reaction, so a group may be only a fragment of its pathway. Arrows are two-way because the pipeline did not curate directions.

- pyruvate + ATP <-> H(+) + ADP + phosphoenolpyruvate in the intracellular. ATP:pyruvate 2-O-phosphotransferase (EC 2.7.1.40), encoded by SPAP_0926 or SPAP_1969 or MetaCyc_GHDB_924_MONOMER. KEGG R00200.
- H(+) + pyruvate + GTP <-> H(+) + GDP(2-) + phosphoenolpyruvate in the intracellular. GTP:pyruvate 2-O-phosphotransferase (EC 2.7.1.40), encoded by SPAP_0926 or SPAP_1969. KEGG R00430.
- thioredoxin + GDP(2-) <-> thioredoxin disulfide + H2O + dGDP in the intracellular. 2'-Deoxyguanosine 5'-diphosphate:oxidized-thioredoxin 2'-oxidoreductase (EC 1.17.4.1), encoded by SPAP_1209 or SPAP_1210 or MetaCyc_GHDB_1207_MONOMER or MetaCyc_GHDB_1208_MONOMER. KEGG R02019.
- dGDP + ADP <-> ATP + dGMP(2-) in the intracellular. ATP:dGMP phosphotransferase (EC 2.7.4.12, 2.7.4.8), encoded by SPAP_1743. KEGG R02090.
- H2O + dGTP(3-) <-> H(+) + diphosphate(3-) + dGMP(2-) in the intracellular. 2'-Deoxyguanosine 5'-triphosphate diphosphohydrolase (EC 3.5.4.25, 3.6.1.-, 3.6.1.19, 3.6.1.23, 3.6.1.55, 3.6.1.56), encoded by SPAP_1874. KEGG R01855.
- H2O + L-glutamine zwitterion + 5-phosphoribosyl diphosphate <-> diphosphate(3-) + 5-phosphonato-D-ribosylaminium(1-) + L-glutamate in the intracellular. 5-phosphoribosylamine:diphosphate phospho-alpha-D-ribosyltransferase (glutamate-amidating) (EC 2.4.2.14), encoded by SPAP_0095 or MetaCyc_GHDB_95_MONOMER or MetaCyc_GHDB_2246_MONOMER. KEGG R01072.
- H2O + 5'-xanthylate(2-) + ATP + L-glutamine zwitterion <-> 2 H(+) + diphosphate(3-) + GMP(3-) + AMP + L-glutamate in the intracellular. Xanthosine-5'-phosphate:L-glutamine amido-ligase (AMP-forming) (EC 6.3.4.1, 6.3.5.2), encoded by SPAP_1474 or MetaCyc_GHDB_1101_MONOMER or MetaCyc_GHDB_1472_MONOMER or MetaCyc_GHDB_1493_MONOMER or MetaCyc_GHDB_1608_MONOMER or MetaCyc_GHDB_2114_MONOMER. KEGG R01231.
- H2O + ATP + L-glutamine zwitterion + N(2)-formyl-N(1)-(5-phospho-D-ribosyl)glycinamide(2-) <-> H(+) + 2-(Formamido)-N1-(5-prime-phosphoribosyl)acetamidine + ADP + L-glutamate + phosphate in the intracellular. 5'-Phosphoribosylformylglycinamide:L-glutamine amido-ligase (ADP-forming) (EC 6.3.5.3), encoded by SPAP_0094 or MetaCyc_GHDB_94_MONOMER. KEGG R04463.
- H(+) + ATP + 2-(Formamido)-N1-(5-prime-phosphoribosyl)acetamidine <-> H(+) + 5-amino-1-(5-phosphonato-D-ribosyl)imidazol-3-ium + ADP + phosphate in the intracellular. 2-(Formamido)-N1-(5-phosphoribosyl)acetamidine cyclo-ligase (ADP-forming) (EC 6.3.3.1), encoded by SPAP_0096 or MetaCyc_GHDB_96_MONOMER. KEGG R04208.
- 2 H(+) + 5-carboxylatoamino-1-(5-O-phosphonato-D-ribosyl)imidazole(3-) + ADP + phosphate <-> ATP + 5-amino-1-(5-phosphonato-D-ribosyl)imidazol-3-ium + bicarbonate in the intracellular. 5-amino-1-(5-phospho-D-ribosyl)imidazole:carbon-dioxide ligase (ADP-forming) (EC 6.3.4.18), encoded by SPAP_0103 or MetaCyc_GHDB_103_MONOMER. KEGG R07404.
- 2 H(+) + 5-amino-1-(5-phosphonato-D-ribosyl)imidazole-4-carboxylate <-> CO(2) + 5-amino-1-(5-phosphonato-D-ribosyl)imidazol-3-ium in the intracellular. 1-(5-phospho-D-ribosyl)-5-amino-4-imidazolecarboxylate carboxy-lyase (EC 4.1.1.21), encoded by MetaCyc_GHDB_103_MONOMER. KEGG R04209.
- 2 H(+) + carbamoyl phosphate(2-) + ADP <-> CO(2) + NH4(+) + ATP in the intracellular. ATP:carbamate phosphotransferase (EC 2.7.2.2), encoded by SPAP_2199 or MetaCyc_GHDB_2195_MONOMER. KEGG R00150.
- H(+) + CO(2) + 4-aminoimidazole <-> H(+) + 5-Amino-4-imidazole carboxylate in the intracellular. R04732 (EC 4.1.1.-), no gene assigned. KEGG R04732.
- H(+) + H(+) + H2O + 4-ureido-5-imidazole carboxylate <-> CO(2) + NH4(+) + 5-Amino-4-imidazole carboxylate in the intracellular. R04857 (EC 3.5.3.-), no gene assigned. KEGG R04857.
- 2 H(+) + GMP(3-) + NADPH <-> IMP(2-) + NH4(+) + NADP(+) in the intracellular. inosine-5'-phosphate:NADP+ oxidoreductase (aminating) (EC 1.6.6.8, 1.7.1.7), encoded by SPAP_1274 or MetaCyc_GHDB_1272_MONOMER or MetaCyc_GHDB_2267_MONOMER. KEGG R01134.
- H(+) + IMP(2-) + L-aspartate(1-) + GTP <-> 2 H(+) + GDP(2-) + N(6)-(1,2-dicarboxylatoethyl)-AMP(4-) + phosphate in the intracellular. IMP:L-aspartate ligase (GDP-forming) (EC 6.3.4.4), encoded by SPAP_0024 or MetaCyc_GHDB_24_MONOMER. KEGG R01135.
- AMP + fumarate(2-) <-> N(6)-(1,2-dicarboxylatoethyl)-AMP(4-) in the intracellular. N6-(1,2-dicarboxyethyl)AMP AMP-lyase (fumarate-forming) (EC 4.3.2.2), encoded by SPAP_0105 or MetaCyc_GHDB_105_MONOMER. KEGG R01083.
- H(+) + GMP(3-) + ATP <-> GDP(2-) + ADP in the intracellular. ATP:GMP phosphotransferase (EC 2.7.4.8), encoded by SPAP_1743 or MetaCyc_GHDB_1740_MONOMER. KEGG R00332.
- A 3'-phosphopolynucleotide + phosphate <-> GDP(2-) + A 3'-phosphopolynucleotide in the intracellular. polyribonucleotide:phosphate guanylyltransferase (EC 2.7.7.8), encoded by SPAP_0579. KEGG R00439.
- A 3'-phosphopolynucleotide + phosphate <-> A 3'-phosphopolynucleotide + ADP in the intracellular. polyribonucleotide:phosphate adenylyltransferase (EC 2.7.7.8), encoded by SPAP_0579. KEGG R00437.
- ATP + A 3'-phosphopolynucleotide <-> diphosphate(3-) + A 3'-phosphopolynucleotide in the intracellular. ATP:polynucleotide adenylyltransferase (EC 2.7.7.19, 2.7.7.48, 2.7.7.6), encoded by SPAP_0284 or SPAP_0496 or SPAP_1742 or SPAP_1970 or SPAP_1971. KEGG R00435.
- A 3'-phosphopolynucleotide + GTP <-> diphosphate(3-) + A 3'-phosphopolynucleotide in the intracellular. GTP:RNA guanylyltransferase (DNA-directed) (EC 2.7.7.48, 2.7.7.6), encoded by SPAP_0284 or SPAP_0496 or SPAP_1742 or SPAP_1970 or SPAP_1971. KEGG R00441.
- diphosphate(3-) + DNA <-> dATP + DNA in the intracellular. Deoxyadenosine 5'-triphosphate:DNA deoxynucleotidyltransferase (DNA-directed) (EC 2.7.7.7), encoded by SPAP_0002 or SPAP_0083 or SPAP_0321 or SPAP_0738 or SPAP_0836 or SPAP_0924 or SPAP_0967 or SPAP_1029. KEGG R00375.
- thioredoxin + ATP <-> thioredoxin disulfide + H2O + dATP in the intracellular. 2'-Deoxyadenosine 5'-triphosphate:oxydized-thioredoxin 2'-oxidoreductase (EC 1.17.4.2), encoded by SPAP_0251. KEGG R02014.
- ATP + dADP <-> dATP + ADP in the intracellular. ATP:dADP phosphotransferase (EC 2.7.4.6), encoded by SPAP_1969 or SPAP_0926 or MetaCyc_GHDB_1966_MONOMER. KEGG R01137.
- pyruvate + dATP <-> H(+) + dADP + phosphoenolpyruvate in the intracellular. dATP:pyruvate 2-O-phosphotransferase (EC 2.7.1.40), encoded by SPAP_0926 or SPAP_1969. KEGG R01138.
- thioredoxin + ADP <-> thioredoxin disulfide + H2O + dADP in the intracellular. 2'-Deoxyadenosine 5'-diphosphate:oxidized-thioredoxin 2'-oxidoreductase (EC 1.17.4.1), encoded by SPAP_1209 or SPAP_1210 or MetaCyc_GHDB_1207_MONOMER or MetaCyc_GHDB_1208_MONOMER. KEGG R02017.
- dADP + ADP <-> ATP + dAMP in the intracellular. ATP:dAMP phosphotransferase (EC 2.7.4.11, 2.7.4.3), encoded by SPAP_0279. KEGG R01547.
- thioredoxin + GTP <-> thioredoxin disulfide + H2O + dGTP(3-) in the intracellular. 2'-Deoxyguanosine 5'-triphosphate:oxydized-thioredoxin 2'-oxidoreductase (EC 1.17.4.2), encoded by SPAP_0251. KEGG R02020.
- H(+) + ATP + dGDP <-> dGTP(3-) + ADP in the intracellular. ATP:dGDP phosphotransferase (EC 2.7.4.6), encoded by SPAP_1969 or SPAP_0926 or MetaCyc_GHDB_1966_MONOMER. KEGG R01857.
- diphosphate(3-) + DNA <-> dGTP(3-) + DNA in the intracellular. Deoxyguanosine 5'-triphosphate:DNA deoxynucleotidyltransferase (DNA-directed) (EC 2.7.7.7), encoded by SPAP_0002 or SPAP_0083 or SPAP_0321 or SPAP_0738 or SPAP_0836 or SPAP_0924 or SPAP_0967 or SPAP_1029. KEGG R00376.
- pyruvate + dGTP(3-) <-> H(+) + dGDP + phosphoenolpyruvate in the intracellular. dGTP:pyruvate 2-O-phosphotransferase (EC 2.7.1.40), encoded by SPAP_0926 or SPAP_1969. KEGG R01858.
- adenine + 5-phosphoribosyl diphosphate <-> diphosphate(3-) + AMP in the intracellular. AMP:diphosphate phospho-D-ribosyltransferase (EC 2.4.2.7, 2.4.2.8), encoded by SPAP_1599 or MetaCyc_GHDB_1597_MONOMER. KEGG R00190.
- 2 H(+) + diphosphate(3-) + GMP(3-) + AMP <-> NH4(+) + 5'-xanthylate(2-) + ATP in the intracellular. Xanthosine-5'-phosphate:ammonia ligase (AMP-forming) (EC 6.3.4.1, 6.3.5.2), encoded by SPAP_1474 or MetaCyc_GHDB_1472_MONOMER. KEGG R01230.
- H(+) + H2O + 2'-deoxyadenosine <-> NH4(+) + 2'-deoxyinosine in the intracellular. Deoxyadenosine aminohydrolase (EC 3.5.4.17, 3.5.4.4), encoded by MetaCyc_GHDB_72_MONOMER. KEGG R02556.
- hypoxanthine + 2-deoxy-alpha-D-ribose 1-phosphate(2-) <-> phosphate + 2'-deoxyinosine in the intracellular. Deoxyinosine:orthophosphate ribosyltransferase (EC 2.4.2.1, 2.4.2.4), encoded by SPAP_0799 or SPAP_0803. KEGG R02748.
- H(+) + H2O + adenosine <-> NH4(+) + inosine in the intracellular. Adenosine aminohydrolase (EC 3.5.4.4), encoded by MetaCyc_GHDB_72_MONOMER. KEGG R01560.
- hypoxanthine + alpha-D-ribose 1-phosphate(2-) <-> inosine + phosphate in the intracellular. inosine:phosphate alpha-D-ribosyltransferase (EC 2.4.2.1, 2.4.2.15, 2.4.2.44), encoded by SPAP_0799 or SPAP_0803. KEGG R01863.
- H(+) + H2O + guanine <-> NH4(+) + 9H-xanthine in the intracellular. Guanine aminohydrolase (EC 3.5.4.3), encoded by MetaCyc_GHDB_1384_MONOMER. KEGG R01676.
- 9H-xanthine + alpha-D-ribose 1-phosphate(2-) <-> xanthosine + phosphate in the intracellular. Xanthosine:orthophosphate ribosyltransferase (EC 2.4.2.-, 2.4.2.1), encoded by SPAP_0799 or SPAP_0803 or MetaCyc_GHDB_798_MONOMER or MetaCyc_GHDB_802_MONOMER. KEGG R02297.
- H2O + 5'-xanthylate(2-) <-> xanthosine + phosphate in the intracellular. Xanthosine 5'-phosphate phosphohydrolase (EC 3.1.3.5), no gene assigned. KEGG R02719.
- 9H-xanthine + 5-phosphoribosyl diphosphate <-> diphosphate(3-) + 5'-xanthylate(2-) in the intracellular. XMP:pyrophosphate phosphoribosyltransferase (EC 2.4.2.22, 2.4.2.8), encoded by SPAP_0012 or SPAP_1842 or MetaCyc_GHDB_1839_MONOMER. KEGG R02142.
- hypoxanthine + 5-phosphoribosyl diphosphate <-> diphosphate(3-) + IMP(2-) in the intracellular. IMP:diphosphate phospho-D-ribosyltransferase (EC 2.4.2.8), encoded by SPAP_0012 or MetaCyc_GHDB_12_MONOMER. KEGG R01132.
- H(+) + NADH(2-) + 5'-xanthylate(2-) <-> IMP(2-) + H2O + NAD(+) in the intracellular. IMP:NAD+ oxidoreductase (EC 1.1.1.205), encoded by SPAP_2271 or MetaCyc_GHDB_1272_MONOMER or MetaCyc_GHDB_2267_MONOMER. KEGG R01130.
- H2O + ITP(3-) <-> H(+) + diphosphate(3-) + IMP(2-) in the intracellular. Inosine 5'-triphosphate pyrophosphohydrolase (EC 3.6.1.-, 3.6.1.19, 3.6.1.8), encoded by SPAP_1874. KEGG R00720.
- IMP(2-) + H2O <-> 5-formamido-1-(5-phospho-D-ribosyl)imidazole-4-carboxamide(2-) in the intracellular. IMP 1,2-hydrolase (decyclizing) (EC 2.1.2.3, 3.5.4.10), encoded by SPAP_0099 or MetaCyc_GHDB_99_MONOMER. KEGG R01127.
- 10-formyltetrahydrofolate(2-) + 5-amino-1-(5-phospho-D-ribosyl)imidazole-4-carboxamide(2-) <-> 5-formamido-1-(5-phospho-D-ribosyl)imidazole-4-carboxamide(2-) + (6S)-5,6,7,8-tetrahydrofolate in the intracellular. 10-Formyltetrahydrofolate:5'-phosphoribosyl-5-amino-4-imidazolecarboxamide formyltransferase (EC 2.1.2.3), encoded by SPAP_0099 or SPAP_0097 or SPAP_1254 or MetaCyc_GHDB_99_MONOMER. KEGG R04560.
- ATP + 5-amino-1-(5-phospho-D-ribosyl)imidazole-4-carboxamide(2-) + formate <-> 5-formamido-1-(5-phospho-D-ribosyl)imidazole-4-carboxamide(2-) + ADP + phosphate in the intracellular. 5-formaminoimidazole-4-carboxamide-1-beta-D-ribofuranosyl 5'-monophosphate synthetase (EC 6.3.4.-), encoded by SPAP_0099. KEGG R06975.
- H(+) + N(2)-formyl-N(1)-(5-phospho-D-ribosyl)glycinamide(2-) + (6S)-5,6,7,8-tetrahydrofolate <-> 10-formyltetrahydrofolate(2-) + N(1)-(5-phospho-D-ribosyl)glycinamide(1-) in the intracellular. 10-Formyltetrahydrofolate:5'-phosphoribosylglycinamide formyltransferase (EC 2.1.2.2), encoded by SPAP_0097 or SPAP_0099 or SPAP_1254 or MetaCyc_GHDB_97_MONOMER. KEGG R04325.
- H(+) + N(1)-(5-phospho-D-ribosyl)glycinamide(1-) + ADP + phosphate <-> glycine + ATP + 5-phosphonato-D-ribosylaminium(1-) in the intracellular. 5-Phospho-D-ribosylamine:glycine ligase (ADP-forming) (EC 6.3.4.13), encoded by SPAP_0100 or MetaCyc_GHDB_100_MONOMER. KEGG R04144.
- glycine + 5-formimidoyltetrahydrofolate(2-) <-> N-formimidoylglycine zwitterion + (6S)-5,6,7,8-tetrahydrofolate in the intracellular. 5-Formiminotetrahydrofolate:glycine N-formiminotransferase (EC 2.1.2.4), encoded by MetaCyc_GHDB_2134_MONOMER. KEGG R02729.
- hypoxanthine + D-ribose 5-phosphate <-> IMP(2-) + H2O in the intracellular. 5'-Inosinate phosphoribohydrolase (EC 3.2.2.12), encoded by SPAP_0012. KEGG R01128.
- guanine + 5-phosphoribosyl diphosphate <-> diphosphate(3-) + GMP(3-) in the intracellular. GMP:diphosphate 5-phospho-alpha-D-ribosyltransferase (EC 2.4.2.22, 2.4.2.7, 2.4.2.8), encoded by SPAP_0012 or SPAP_1842 or SPAP_1599 or MetaCyc_GHDB_12_MONOMER. KEGG R01229.
- H2O + GTP <-> H(+) + diphosphate(3-) + GMP(3-) in the intracellular. GTP diphosphohydrolase (diphosphate-forming) (EC 3.5.4.25, 3.6.1.19, 3.6.1.55, 3.6.1.8, 3.6.1.9), encoded by SPAP_1874. KEGG R00426.
- guanosine + phosphate <-> GMP(3-) + H2O in the intracellular. Guanosine 5'-monophosphate phosphohydrolase (EC 3.1.3.1, 3.1.3.2, 3.1.3.25, 3.1.3.31, 3.1.3.5, 3.1.3.6, 3.6.1.11), encoded by MetaCyc_GHDB_1436_MONOMER. KEGG R01227.
- H(+) + diphosphate(3-) + 5'-xanthylate(2-) <-> XTP(3-) + H2O in the intracellular. XTP pyrophosphohydrolase (EC 3.6.1.-, 3.6.1.19), encoded by SPAP_1874. KEGG R02720.
- dITP + H2O <-> H(+) + diphosphate(3-) + dIMP in the intracellular. 2'-Deoxyinosine-5'-triphosphate pyrophosphohydrolase (EC 3.6.1.-, 3.6.1.19), encoded by SPAP_1874. KEGG R03531.
- 5-phosphoribosyl diphosphate + 5-amino-4-imidazolecarboxyamide <-> diphosphate(3-) + 5-amino-1-(5-phospho-D-ribosyl)imidazole-4-carboxamide(2-) in the intracellular. 1-(5'-Phosphoribosyl)-5-amino-4-imidazolecarboxamide:pyrophosphate phosphoribosyltransferase (EC 2.4.2.7), encoded by SPAP_1599. KEGG R04378.
- (2S)-2-[5-amino-1-(5-O-phosphonato-beta-D-ribosyl)imidazole-4-carboxamido]succinate <-> 5-amino-1-(5-phospho-D-ribosyl)imidazole-4-carboxamide(2-) + fumarate(2-) in the intracellular. 1-(5'-Phosphoribosyl)-5-amino-4-(N-succinocarboxamide)-imidazole AMP-lyase (EC 4.3.2.2), encoded by SPAP_0105 or MetaCyc_GHDB_105_MONOMER. KEGG R04559.
- H(+) + 4-ureido-5-imidazole carboxylate <-> 9H-xanthine + H2O in the intracellular. R02141 (EC 3.5.2.-), no gene assigned. KEGG R02141.
- H(+) + GTP + ADP <-> ATP + GDP(2-) in the intracellular. ATP:GDP phosphotransferase (EC 2.7.4.6, 2.7.4.8), encoded by SPAP_1969 or SPAP_0926 or MetaCyc_GHDB_1966_MONOMER. KEGG R00330.
- H(+) + H2O + GTP <-> H(+) + GDP(2-) + phosphate in the intracellular. GTP phosphohydrolase (EC 3.6.1.15, 3.6.1.3, 3.6.1.5, 3.6.5.-, 3.6.5.1, 3.6.5.2, 3.6.5.3, 3.6.5.4, 3.6.5.5, 3.6.5.6, 3.6.5.n1), encoded by MetaCyc_GHDB_1311_MONOMER or MetaCyc_GHDB_660_MONOMER or MetaCyc_GHDB_999_MONOMER or MetaCyc_GHDB_1056_MONOMER or MetaCyc_GHDB_1112_MONOMER or MetaCyc_GHDB_1180_MONOMER or MetaCyc_GHDB_1587_MONOMER or MetaCyc_GHDB_1711_MONOMER or MetaCyc_GHDB_1752_MONOMER or MetaCyc_GHDB_1991_MONOMER. KEGG R00335.
- H(+) + oxalurate + NADPH <-> (-)-ureidoglycolate + NADP(+) in the intracellular. (S)-Ureidoglycolate:NADP+ oxidoreductase (EC 1.1.1.154), no gene assigned. KEGG R02936.
- H(+) + AMP + 5-phosphoribosyl diphosphate <-> ATP + D-ribose 5-phosphate in the intracellular. ATP:D-ribose-5-phosphate diphosphotransferase (EC 2.7.6.1), encoded by SPAP_0079 or SPAP_1098 or MetaCyc_GHDB_79_MONOMER or MetaCyc_GHDB_1096_MONOMER. KEGG R01049.
- alpha-D-ribose 1-phosphate(2-) <-> D-ribose 5-phosphate in the intracellular. D-Ribose 1,5-phosphomutase (EC 5.4.2.2, 5.4.2.7), encoded by SPAP_0797 or SPAP_1521 or MetaCyc_GHDB_796_MONOMER. KEGG R01057.
- H2O + ADP-D-ribose <-> 2 H(+) + AMP + D-ribose 5-phosphate in the intracellular. ADP-ribose ribophosphohydrolase (EC 3.6.1.-, 3.6.1.13, 3.6.1.21, 3.6.1.53), encoded by SPAP_1025 or MetaCyc_GHDB_1671_MONOMER. KEGG R01054.
- H(+) + (2S)-2-[5-amino-1-(5-O-phosphonato-beta-D-ribosyl)imidazole-4-carboxamido]succinate + ADP + phosphate <-> ATP + L-aspartate(1-) + 5-amino-1-(5-phosphonato-D-ribosyl)imidazole-4-carboxylate in the intracellular. 1-(5-Phosphoribosyl)-5-amino-4-carboxyimidazole:L-aspartate ligase (ADP-forming) (EC 6.3.2.6), encoded by SPAP_0093 or MetaCyc_GHDB_93_MONOMER. KEGG R04591.
- 5-amino-1-(5-phosphonato-D-ribosyl)imidazole-4-carboxylate <-> 5-carboxylatoamino-1-(5-O-phosphonato-D-ribosyl)imidazole(3-) in the intracellular. 5-carboxyamino-1-(5-phospho-D-ribosyl)imidazole carboxymutase (EC 5.4.99.18), encoded by SPAP_0102 or MetaCyc_GHDB_102_MONOMER. KEGG R07405.
- ATP + ADP <-> ATP + ADP in the intracellular. ATP:ADP phosphatransferase (EC 2.4.2.12, 2.7.4.6, 3.6.4.10), encoded by SPAP_1969 or SPAP_0926. KEGG R00124.
- AMP + ATP <-> 2 ADP in the intracellular. ATP:AMP phosphotransferase (EC 2.7.4.3), encoded by SPAP_0279 or MetaCyc_GHDB_278_MONOMER. KEGG R00127.
- H(+) + ATP + IDP <-> ITP(3-) + ADP in the intracellular. ATP:IDP phosphotransferase (EC 2.7.4.6), encoded by SPAP_1969. KEGG R00722.
- adenosine + phosphate <-> adenine + alpha-D-ribose 1-phosphate(2-) in the intracellular. Adenosine:phosphate alpha-D-ribosyltransferase (EC 2.4.2.1, 2.4.2.28), encoded by SPAP_0799 or SPAP_0803 or MetaCyc_GHDB_798_MONOMER or MetaCyc_GHDB_802_MONOMER. KEGG R01561.
- adenine + 2-deoxy-alpha-D-ribose 1-phosphate(2-) <-> 2'-deoxyadenosine + phosphate in the intracellular. Deoxyadenosine:orthophosphate ribosyltransferase (EC 2.4.2.1, 2.4.2.4), encoded by SPAP_0799 or SPAP_0803 or MetaCyc_GHDB_798_MONOMER or MetaCyc_GHDB_802_MONOMER. KEGG R02557.
- H2O + adenosine <-> adenine + beta-D-ribose in the intracellular. Adenosine ribohydrolase (EC 3.2.2.1, 3.2.2.7, 3.2.2.8), encoded by SPAP_0799 or SPAP_0803. KEGG R01245.
- guanine + alpha-D-ribose 1-phosphate(2-) <-> guanosine + phosphate in the intracellular. guanosine:phosphate alpha-D-ribosyltransferase (EC 2.4.2.1, 2.4.2.15), encoded by SPAP_0799 or SPAP_0803. KEGG R02147.
- guanine + 2-deoxy-alpha-D-ribose 1-phosphate(2-) <-> 2'-deoxyguanosine + phosphate in the intracellular. Deoxyguanosine:orthophosphate ribosyltransferase (EC 2.4.2.1, 2.4.2.4), encoded by SPAP_0799 or SPAP_0803. KEGG R01969.
- H(+) + AMP + guanosine 3'-diphosphate 5'-triphosphate <-> ATP + GTP in the intracellular. ATP:GTP 3'-diphosphotransferase (EC 2.7.6.5), encoded by SPAP_1096 or SPAP_1652. KEGG R00429.
- dIDP + ATP <-> dITP + ADP in the intracellular. ATP:dIDP phosphotransferase (EC 2.7.4.6), encoded by SPAP_1969. KEGG R03530.